Histidine metabolism in Clostridioides difficile 630
Subsystem of Clostridium difficile 630 (csbl/Jenior_CdifficileGENRE_2021), a genome-scale metabolic model of Clostridioides difficile 630. It holds 14 reactions and 15 genes.
The model file names no subsystems; reactions are grouped by the subsystem or pathway that their identifiers have in BiGG, VMH, KEGG or MetaCyc, so a group may be only a fragment of its pathway.

- 2-Oxoglutarate + L-histidinol-phosphate <-> L-Glutamate + imidazole acetol-phosphate in the cytosol. 5-Amino-2-oxopentanoate:2-oxoglutarate aminotransferase (EC 2.6.1.9), encoded by (272563_._8_._peg_._2315 or 272563_._8_._peg_._2624) and 272563_._8_._peg_._1625.
- L-Glutamate + Formamide -> H2O + N-Formimino-L-glutamate in the cytosol. N-Formimino-L-glutamate formiminohydrolase (EC 3.5.3.8), encoded by 272563_._8_._peg_._241.
- L-Glutamate + 5-Formiminotetrahydrofolate <-> Tetrahydrofolate + N-Formimino-L-glutamate in the cytosol. 5-Formiminotetrahydrofolate:L-glutamate N-formiminotransferase (EC 2.1.2.5), encoded by 272563_._8_._peg_._2708.
- ATP + PRPP -> PPi + H+ + Phosphoribosyl-ATP in the cytosol. 1-(5-phospho-D-ribosyl)-ATP:diphosphate phospho-alpha-D-ribosyl-transferase (EC 2.4.2.17), encoded by 272563_._8_._peg_._1623.
- H2O + Phosphoribosyl-ATP -> PPi + 2 H+ + Phosphoribosyl-AMP in the cytosol. Phosphoribosyl-ATP pyrophosphohydrolase (EC 3.6.1.31), encoded by 272563_._8_._peg_._1630 and 272563_._8_._peg_._1630.
- H2O + Phosphoribosyl-AMP <-> phosphoribosylformiminoaicar-phosphate in the cytosol. 1-(5-phospho-D-ribosyl)-AMP 1,6-hydrolase (EC 3.5.4.19), encoded by 272563_._8_._peg_._1630 and 272563_._8_._peg_._1630.
- H+ + phosphoribosylformiminoaicar-phosphate <-> phosphoribulosylformimino-AICAR-phosphate in the cytosol. N-(5'-Phospho-D-ribosylformimino)-5-amino-1- (5''-phospho-D-ribosyl)-4-imidazolecarboxamide ketol-isomerase (EC 5.3.1.16), encoded by 272563_._8_._peg_._1628.
- L-Glutamine + phosphoribulosylformimino-AICAR-phosphate -> L-Glutamate + 2 H+ + D-erythro-imidazol-glycerol-phosphate + AICAR in the cytosol. Imidazole-glycerol-3-phosphate synthase (EC 2.4.2.-, 4.1.3.-, 4.3.2.10), encoded by 272563_._8_._peg_._1629.
- D-erythro-imidazol-glycerol-phosphate -> H2O + imidazole acetol-phosphate in the cytosol. D-erythro-1-(Imidazol-4-yl)glycerol 3-phosphate hydro-lyase (EC 4.2.1.19), encoded by 272563_._8_._peg_._1626.
- H2O + L-histidinol-phosphate -> Phosphate + L-Histidinol in the cytosol. L-Histidinol-phosphate phosphohydrolase (EC 3.1.3.15), encoded by 272563_._8_._peg_._2306 or 272563_._8_._peg_._774.
- NAD + L-Histidinol <-> NADH + H+ + L-Histidinal in the cytosol. L-Histidinol:NAD+ oxidoreductase (EC 1.1.1.23), encoded by 272563_._8_._peg_._1657 or 272563_._8_._peg_._1657.
- H2O + NAD + L-Histidinal -> NADH + 2 H+ + L-Histidine in the cytosol. L-Histidinal:NAD+ oxidoreductase (EC 1.1.1.23), encoded by 272563_._8_._peg_._1657 or 272563_._8_._peg_._1657.
- H2O + N-Formyl-L-aspartate <-> L-Aspartate + Formate in the cytosol. N-Formyl-L-aspartate amidohydrolase (EC 3.5.1.15, 3.5.1.8), encoded by 272563_._8_._peg_._1472.
- H2O + NAD + Imidazole acetaldehyde -> NADH + 2 H+ + 4-Imidazoleacetate in the cytosol. Imidazole acetaldehyde:NAD+ oxidoreductase (EC 1.2.1.3), encoded by 272563_._8_._peg_._2321.

Genes: 272563_._8_._peg_._2315, 272563_._8_._peg_._2624, 272563_._8_._peg_._1625, 272563_._8_._peg_._1623, 272563_._8_._peg_._2306, 272563_._8_._peg_._774, 272563_._8_._peg_._1657, 272563_._8_._peg_._1630, 272563_._8_._peg_._1628, 272563_._8_._peg_._1472, 272563_._8_._peg_._1629, 272563_._8_._peg_._2321, 272563_._8_._peg_._241, 272563_._8_._peg_._1626, 272563_._8_._peg_._2708